One subsystem of iECIAI1_1343 (SBRG/bigg_models_data), a genome-scale metabolic model of an organism or community that the file does not name: 12 reactions and 12 genes.
The model file names no subsystems; reactions are grouped by the subsystem or pathway that their identifiers have in BiGG, VMH, KEGG or MetaCyc, so a group may be only a fragment of its pathway.

- NADP+ + D-Glucose 6-phosphate <-> NADPH + 6-phospho-D-glucono-1,5-lactone + H+ in the cytosol. glucose 6-phosphate dehydrogenase (EC 1.1.1.363, 1.1.1.49), encoded by ECIAI1_1925.
- H2O + 6-phospho-D-glucono-1,5-lactone -> 6-Phospho-D-gluconate + H+ in the cytosol. 6 phosphogluconolactonase (EC 3.1.1.31), encoded by ECIAI1_0735.
- 6-Phospho-D-gluconate + NADP+ -> NADPH + CO2 + D-Ribulose 5-phosphate in the cytosol. phosphogluconate dehydrogenase (EC 1.1.1.351, 1.1.1.44), encoded by ECIAI1_2109.
- D-Ribulose 5-phosphate <-> D-Xylulose 5-phosphate in the cytosol. ribulose 5-phosphate 3-epimerase (EC 5.1.3.1), encoded by ECIAI1_3524.
- D-Xylulose 5-phosphate + Alpha-D-Ribose 5-phosphate <-> Sedoheptulose 7-phosphate + Glyceraldehyde 3-phosphate in the cytosol. transketolase (EC 2.2.1.1), encoded by ECIAI1_2513.
- Sedoheptulose 7-phosphate + Glyceraldehyde 3-phosphate <-> D-Fructose 6-phosphate + D-Erythrose 4-phosphate in the cytosol. transaldolase (EC 2.2.1.2), encoded by ECIAI1_2512 or ECIAI1_0009.
- D-Xylulose 5-phosphate + D-Erythrose 4-phosphate <-> D-Fructose 6-phosphate + Glyceraldehyde 3-phosphate in the cytosol. transketolase (EC 2.2.1.1), encoded by ECIAI1_2513.
- Sedoheptulose 1,7-bisphosphate <-> Dihydroxyacetone phosphate + D-Erythrose 4-phosphate in the cytosol. Sedoheptulose 1 7 bisphosphate D glyceraldehyde 3 phosphate lyase (EC 4.1.2, 4.1.2.13), encoded by ECIAI1_3045.
- Sedoheptulose 7-phosphate + ATP C10H12N5O13P3 -> ADP C10H12N5O10P2 + Sedoheptulose 1,7-bisphosphate + H+ in the cytosol. phosphofructokinase s7p (EC 2.7.1, 2.7.1.11), encoded by ECIAI1_4121.
- Alpha-D-Ribose 5-phosphate <-> D-Ribulose 5-phosphate in the cytosol. ribose-5-phosphate isomerase (EC 5.3.1.6), encoded by ECIAI1_3034.
- 6-Phospho-D-gluconate -> 2-Dehydro-3-deoxy-D-gluconate 6-phosphate + H2O in the cytosol. 6-phosphogluconate dehydratase (EC 4.2.1.12), encoded by ECIAI1_1924.
- 2-Dehydro-3-deoxy-D-gluconate 6-phosphate -> Pyruvate + Glyceraldehyde 3-phosphate in the cytosol. 2-dehydro-3-deoxy-phosphogluconate aldolase (EC 4.1.2.14, 4.1.2.55), encoded by ECIAI1_1923.

Genes: ECIAI1_1925, ECIAI1_2109, ECIAI1_3524, ECIAI1_3034, ECIAI1_2512, ECIAI1_0009, ECIAI1_2513, ECIAI1_3045, ECIAI1_4121, ECIAI1_0735, ECIAI1_1923, ECIAI1_1924

Subsystem: Pentose phosphate pathway